AGORA2 Mycobacterium abscessus 5S 0304: Reactions with no subsystem
Organism: Mycobacterium abscessus 5S 0304
1 reaction.

reaction | equation | compartment | EC | gene rule | PMID
bio1 | 0.0079397 10-Formyltetrahydrofolate + 0.0079397 2-Demethylmenaquinone 8 + 0.0079397 5-Methyltetrahydrofolate + 0.0079397 acyl carrier protein + 0.0018061 Peptidoglycan polymer (n subunits) + 0.0079397 Adenosylcobalamin + 0.0018061 Anteisoheptadecanoyllipoteichoic acid (n=24), linked, unsubstituted + 0.0018061 Anteisoheptadecanoyllipoteichoic acid (n=24), linked, N-acetyl-D-glucosamine + 0.0018061 Anteisoheptadecanoyllipoteichoic acid (n=24), linked, D-alanine substituted + 0.0018061 Anteisoheptadecanoyllipoteichoic acid (n=24), linked, glucose substituted + 0.26756 L-alanine + 0.0079397 S-Adenosyl-L-methionine + 0.1934 L-arginine + 0.14833 L-asparagine + 0.14833 L-aspartate + 41.2914 ATP + 0.0079397 calcium(2+) + 0.0079397 Chloride + 0.0085871 cardiolipin (tetraoctadecanoyl, n-C18:0) + 0.0085871 cardiolipin (14-methyl-hexadecanoyl, anteiso-C17) + 0.0085871 cardiolipin (15-methyl-hexadecanoyl, iso-C17) + 0.0079397 CoA + 0.0079397 Co2+ + 0.026124 CTP + 0.0079397 Cu2+ + 0.056954 L-cysteine + 0.009673 dATP + 0.017196 dCTP + 0.017196 dGTP + DNA replication + 0.009673 dTTP + 0.0079397 FAD + 0.0079397 Fe2+ + 0.0079397 Fe3+ + 0.261 L-glutamine + 0.261 L-glutamate + 0.40933 Glycine + 0.0018061 glycerol teichoic acid (n=45), linked, unsubstituted + 0.0018061 glycerol teichoic acid (n=45), linked, D-ala substituted + 0.0018061 glycerol teichoic acid (n=45), linked, glucose substituted + 0.0079397 Reduced glutathione + 0.042403 GTP + 41.257 H+ + 0.081948 L-histidine + 0.0018061 Isoheptadecanoyllipoteichoic acid (n=24), linked, unsubstituted + 0.0018061 Isoheptadecanoyllipoteichoic acid (n=24), linked, N-acetyl-D-glucosamine + 0.0018061 Isoheptadecanoyllipoteichoic acid (n=24), linked, D-alanine substituted + 0.0018061 Isoheptadecanoyllipoteichoic acid (n=24), linked, glucose substituted + 0.27043 L-isoleucine + 0.0079397 potassium + 0.34746 L-leucine + 0.3237 L-lysine + 0.1135 L-methionine + 0.0079397 magnesium + 0.0079397 Mn2+ + 0.0079397 Menaquinone 8 + 0.0079397 NAD+ + 0.0079397 NADP+ + 0.0085871 phosphatidylethanolamine (dioctadecanoyl, n-C18:0) + 0.0085871 Phosphatidylethanolamine (14-methyl-hexadecanoyl, anteiso-C17) + 0.0085871 Phosphatidylethanolamine (15-methyl-hexadecanoyl, iso-C17) + 0.0085871 Phosphatidylglycerol (dioctadecanoyl, n-C18:0) + 0.0085871 Phosphatidylglycerol (14-methyl-hexadecanoyl, anteiso-C17) + 0.0085871 Phosphatidylglycerol (15-methyl-hexadecanoyl, iso-C17) + 0.17619 L-phenylalanine + 0.0079397 Protoheme + 0.16103 L-proline + Protein biosynthesis + 0.0079397 Putrescine + 0.0079397 Pyridoxal 5-phosphate + 0.0079397 Ubiquinone-8 + 0.0079397 Riboflavin + RNA transcription + 0.21675 L-serine + 0.0079397 Siroheme + 0.0079397 sulfate + 0.0079397 Spermidine + 0.0018061 Stearoyllipoteichoic acid (n=24), linked, unsubstituted + 0.0018061 Stearoyllipoteichoic acid (n=24), linked, N-acetyl-D-glucosamine + 0.0018061 Stearoyllipoteichoic acid (n=24), linked, D-alanine substituted + 0.0018061 Stearoyllipoteichoic acid (n=24), linked, glucose substituted + 0.0018061 minor teichoic acid (acetylgalactosamine glucose phosphate, n=30) + 0.0079397 5,6,7,8-Tetrahydrofolate + 0.0079397 Thiamine diphosphate + 0.18684 L-threonine + 0.054496 L-tryptophan + 0.11104 L-tyrosine + 0.0018061 Undecaprenyl diphosphate + 0.028225 UTP + 0.30772 L-valine + 0.0079397 Zinc => 0.0072242 Peptidoglycan polymer (n-1 subunits) + 41.257 ADP + 0.0079397 apoprotein + Produced biomass + 0.0079397 Cobinamide + 0.0079397 5,6-Dimethylbenzimidazole + 45.354 H2O + 41.2491 phosphate + 0.18488 Diphosphate | cytoplasm | - | - | -